Nitrosomonas_europaea_ATCC_19718_SEED_model (yw595/SEED): dTDP-rhamnose synthesis
Organism: Nitrosomonas europaea ATCC 19718
4 reactions and 4 genes.

1. dTTP:alpha-D-glucose-1-phosphate thymidylyltransferase, EC 2.7.7.33
   Glucose-1-phosphate + TTP <-> PPi + dTDPglucose  (cytosol)
   Genes: peg.655

2. dTDPglucose 4,6-hydro-lyase, EC 4.2.1.46
   dTDPglucose -> H2O + dTDP-4-oxo-6-deoxy-D-glucose  (cytosol)
   Genes: peg.454

3. dTDP-4-dehydro-6-deoxy-D-glucose 3,5-epimerase, EC 5.1.3.13
   dTDP-4-oxo-6-deoxy-D-glucose <-> dTDP-4-oxo-L-rhamnose  (cytosol)
   Genes: peg.656

4. dTDP-6-deoxy-L-mannose:NADP+ 4-oxidoreductase, EC 1.1.1.133
   NADP + dTDP-rhamnose <-> NADPH + H+ + dTDP-4-oxo-L-rhamnose  (cytosol)
   Genes: peg.995